One subsystem of KBase model GCF_000013025.1, a genome-scale metabolic model of Hyphomonas neptunium ATCC 15444: 3 reactions and 3 genes.
The model file names no subsystems; reactions are grouped by the subsystem or pathway that their identifiers have in BiGG, VMH, KEGG or MetaCyc, so a group may be only a fragment of its pathway.

- L-Alanine + H+ + Pimeloyl-CoA -> CoA + CO2 + 8-Amino-7-oxononanoate in the cytosol. 6-Carboxyhexanoyl-CoA:L-alanine C-carboxyhexanoyltransferase (decarboxylating) (EC 2.3.1.47), encoded by HNE_RS06195. KEGG R03210.
- S-Adenosyl-L-methionine + 8-Amino-7-oxononanoate <-> 7-8-Diaminononanoate + S-Adenosyl-4-methylthio-2-oxobutanoate in the cytosol. S-Adenosyl-L-methionine:8-amino-7-oxononanoate aminotransferase (EC 2.6.1.62), encoded by HNE_RS06190. KEGG R03231.
- ATP + CO2 + 7-8-Diaminononanoate -> ADP + Phosphate + 3 H+ + Dethiobiotin in the cytosol. 7,8-Diaminononanoate:carbon-dioxide cyclo-ligase (EC 6.3.3.3), encoded by HNE_RS06200. KEGG R03182.

Subsystem: Biotin metabolism